Glutathione metabolism in Francisella tularensis subsp. tularensis
Subsystem of 119856.8 (emmamglass/Bacterial_Pathogens_GENRE_Database), a genome-scale metabolic model of Francisella tularensis subsp. tularensis. It holds 11 reactions and 13 genes.
The model file names no subsystems; reactions are grouped by the subsystem or pathway that their identifiers have in BiGG, VMH, KEGG or MetaCyc, so a group may be only a fragment of its pathway.
The model names genes by KEGG entries, such as ftd:AS84_157. These are probably homologs, not this organism's own genes.

- S-Adenosylmethioninamine + Cadaverine ⇌ Aminopropylcadaverine + H+ + 5-Methylthioadenosine in the cytosol. S-adenosylmethioninamine:cadaverine 3-aminopropyltransferase (EC 2.5.1.16), encoded by ftd:AS84_157.
- R-S-Glutathione + H2O ⇌ R-S-Cysteinylglycine + L-Glutamate in the cytosol. (5-Glutamyl)-peptide:amino-acid 5-glutamyltransferase (EC 2.3.2.2), encoded by fty:CH70_773 or ftr:NE061598_06840.
- ATP + L-Glutamate + L-Cysteine → ADP + Phosphate + H+ + gamma-Glutamylcysteine in the cytosol. Gamma-Glutamylcysteine Synthetase (EC 6.3.2.2), encoded by fty:CH70_1807 or fre:Franean1_2292.
- gamma-Glutamylcysteine + ATP + Glycine → GSH + ADP + Phosphate + H+ in the cytosol. Glutathione Synthase (EC 6.3.2.3), encoded by ftd:AS84_1736.
- H2O2 + 2 GSH → 2 H2O + Oxidized glutathione in the cytosol. GLUTATHIONE PEROXIDASE 6 (EC 1.11.1.9), encoded by ftl:FTL_1383 or pub:SAR11_1004.
- NADPH + H+ + Oxidized glutathione ⇌ NADP + 2 GSH in the cytosol. Glutathione Reductase (Nadph) (EC 1.6.4.2, 1.8.1.7), encoded by ftd:AS84_1706.
- GSH + L-Amino acid ⇌ (5-L-Glutamyl)-L-amino acid + Cys-Gly in the cytosol. Glutathione:L-Amino-Acid 5-Glutamyltransferase (EC 2.3.2.2), encoded by fty:CH70_773 or ftr:NE061598_06840.
- Cys-Gly + H2O ⇌ L-Cysteine + Glycine in the cytosol. L-cysteinylglycine dipeptidase (EC 3.4.11.1, 3.4.11.2, 3.4.11.23), encoded by ftd:AS84_1758 or fty:CH70_131 or ftd:AS84_8.
- R-S-Cysteinylglycine + H2O ⇌ R-S-Alanine + Glycine in the cytosol. Cytosol Aminopeptidase (EC 3.4.11.1, 3.4.11.2, 3.4.11.23), encoded by ftd:AS84_1758 or fty:CH70_131 or ftd:AS84_8.
- H2O + GSH ⇌ L-Glutamate + Cys-Gly in the cytosol. Glutathione Gamma-Glutamylaminopeptidase (EC 2.3.2.2, 3.4.19.13), encoded by fty:CH70_773 or ftr:NE061598_06840.
- NADP + Isocitrate → NADPH + CO2 + 2-Oxoglutarate in the cytosol. Isocitrate Dehydrogenase (Nadp+) (EC 1.1.1.42), encoded by ftd:AS84_1071.

Genes: ftd:AS84_1736, ftl:FTL_1383, pub:SAR11_1004, ftd:AS84_1758, fty:CH70_131, ftd:AS84_8, fty:CH70_1807, fre:Franean1_2292, ftd:AS84_157, ftd:AS84_1706, fty:CH70_773, ftr:NE061598_06840, ftd:AS84_1071